One subsystem of L_lactis_NZ9000 (DriesClose/Validation-PaRMMoSaHN), a genome-scale metabolic model of an organism or community that the file does not name: 6 reactions and 6 genes.

reaction | equation | compartment | EC | gene rule | PMID
Acetyl-CoA:acetyl-CoA C-acetyltransferase | 2 Acetyl-CoA <-> CoA + Acetoacetyl-CoA | cytosol | 2.3.1.16, 2.3.1.9 | KDHFCO_04870 | -
butanoyl-CoA:acetyl-CoA C-butanoyltransferase | Acetyl-CoA + Butyryl-CoA <-> CoA + 3-Oxohexanoyl-CoA | cytosol | 2.3.1.9, 2.3.1.16 | KDHFCO_04870 | -
Acetyl-CoA carbon-dioxide ligase | Acetyl-CoA + carboxybiotin -> Malonyl-CoA + BIOT | cytosol | 2.1.3.15 | KDHFCO_09220 and KDHFCO_09225 | -
3-Hydroxy-2-methylpropanoate:NAD+ oxidoreductase | NAD + (2R)-3-hydroxy-2-methylpropanoate <-> H+ + NADH + (2S)-2-methyl-3-oxopropanoate | cytosol | 1.1.1.31 | KDHFCO_12975 | -
biotin-carboxyl-carrier-protein:carbon-dioxide ligase (ADP-forming) | ATP + H2CO3 + Holo-[carboxylase] -> Phosphate + H+ + ADP + Carboxybiotin-carboxyl-carrier protein | cytosol | 6.3.4.14 | KDHFCO_03370 or KDHFCO_09230 | -
Acetyl-CoA:carbon-dioxide ligase (ADP-forming) | Acetyl-CoA + Carboxybiotin-carboxyl-carrier protein -> Malonyl-CoA + Holo-[carboxylase] | cytosol | 2.1.3.15 | KDHFCO_09220 and KDHFCO_09225 | -

Subsystem: 3-hydroxypropanoate/4-hydroxybutanate cycle